Organism: Homo sapiens
Category: Metabolic

## Summary
A triglyceride (TG, triacylglycerol, TAG, or triacylglyceride) is an ester derived from glycerol and three fatty acids. Triglycerides are the main constituents of body fat in humans and other animals, as well as vegetable fat. They are also present in the blood to enable the bidirectional transference of adipose fat and blood glucose from the liver, and are a major component of human skin oils. (Wikipedia) De novo biosynthesis of triglycerides is also known as the phosphatidic acid pathway, and it is mainly associated with the liver and adipose tissue. All membrane-localized enzymes are coloured dark green in the image. First, dihydroxyacetone phosphate (or glycerone phosphate) from glycolysis is used by the cytosolic enzyme glycerol-3-phosphate dehydrogenase [NAD(+)] to synthesize sn-glycerol 3-phosphate. Second, the mitochondrial outer membrane enzyme glycerol-3-phosphate acyltransferase esterifies an acyl-group to the sn-1 position of sn-glycerol 3-phosphate to form 1-acyl-sn-glycerol 3-phosphate (lysophosphatidic acid or LPA). The next three steps are localized to the endoplasmic reticulum membrane. The enzyme 1-acyl-sn-glycerol-3-phosphate acyltransferase converts LPA into phosphatidic acid (1,2-diacyl-sn-glycerol 3-phosphate) by esterifying an acyl-group to the sn-2 position of the glycerol backbone. Next, magnesium-dependent phosphatidate phosphatase catalyzes the conversion of phosphatidic acid into diacylglycerol. Last, the enzyme diacylglycerol O-acyltransferase synthesizes triacylglycerol from diacylglycerol and a fatty acyl-CoA.

## Proteins
Glycerol-3-phosphate acyltransferase 1, mitochondrial (GPAM, Q9HCL2); Glycerol-3-phosphate dehydrogenase [NAD(+)], cytoplasmic (GPD1, P21695); 1-acyl-sn-glycerol-3-phosphate acyltransferase alpha (AGPAT1, Q99943); Diacylglycerol O-acyltransferase 1 (DGAT1, O75907); Phosphatidate phosphatase LPIN1 (LPIN1, Q14693)

## Metabolites
Anteisopentacosanoyl-CoA; Coenzyme A; DG(a-25:0/i-24:0/0:0); Dihydroxyacetone phosphate; Glycerol 3-phosphate; Hydrogen Ion; Isotetracosanoyl-CoA; LPA(a-25:0/0:0); NAD; NADH; PA(a-25:0/i-24:0); Phosphate; TG(a-25:0/i-24:0/13:0); Tridecanoyl-CoA; Water

## Steps
1. NADH + Dihydroxyacetone phosphate + Hydrogen Ion => NAD + Glycerol 3-phosphate; catalyst: Glycerol-3-phosphate dehydrogenase [NAD(+)], cytoplasmic (GPD1)
2. Anteisopentacosanoyl-CoA + Glycerol 3-phosphate => Coenzyme A + LPA(a-25:0/0:0); catalyst: Glycerol-3-phosphate acyltransferase 1, mitochondrial (GPAM)
3. Isotetracosanoyl-CoA + LPA(a-25:0/0:0) => Coenzyme A + PA(a-25:0/i-24:0); catalyst: 1-acyl-sn-glycerol-3-phosphate acyltransferase alpha (AGPAT1)
4. Water + PA(a-25:0/i-24:0) => DG(a-25:0/i-24:0/0:0) + Phosphate; catalyst: Phosphatidate phosphatase LPIN1 (LPIN1)
5. DG(a-25:0/i-24:0/0:0) + Tridecanoyl-CoA => Coenzyme A + TG(a-25:0/i-24:0/13:0); catalyst: Diacylglycerol O-acyltransferase 1 (DGAT1)

## Linked pathways
Glycolysis via Dihydroxyacetone phosphate

## References
PMID 18238778, PMID 21873652, PMID 16214399, PMID 8944226, PMID 24549054, PMID 7772607, PMID 14702039, PMID 17974005

Pathway: De Novo Triacylglycerol Biosynthesis TG(a-25:0/i-24:0/13:0) (SMP0039579, PW040483)